Methionine and cysteine metabolism in Escherichia coli KTE119
Subsystem of AGORA2 Escherichia coli KTE119, a genome-scale metabolic model of Escherichia coli KTE119, version 2.01. It holds 31 reactions and 41 genes.

- L-homoserine + Succinyl-CoA -> CoA + O-Succinyl-L-homoserine in the cytosol. homoserine O-succinyltransferase (EC 2.3.1.46), encoded by 1182710.3.4745.peg.
- L-cysteine + O-Succinyl-L-homoserine <-> L-cystathionine + H+ + Succinate in the cytosol. O-succinylhomoserine lyase reversible (EC 4.2.99.9), encoded by WP_001548907.1 or A1Y7_RS01885.
- L-cystathionine + H2O -> L-homocysteine + Ammonium + Pyruvate in the cytosol. cystathionine b-lyase (EC 4.4.1.8), encoded by 1182710.3.3709_18.peg.
- S-Adenosyl-L-homocysteine + H2O <-> Adenosine + L-homocysteine in the cytosol. Adenosylhomocysteinase (EC 3.3.1.1), encoded by WP_000891621.1.
- L-homocysteine + L-serine -> L-cystathionine + H2O in the cytosol. Cystathionine Beta-Synthase (EC 4.2.1.22), encoded by 1182710.3.3095_5.peg or 1182710.3.3102_5.peg.
- S-Adenosyl-L-methionine + L-homocysteine -> S-Adenosyl-L-homocysteine + H+ + L-methionine in the cytosol. homocysteine S-methyltransferase (EC 2.1.1.10), encoded by 1182710.3.773.peg.
- 5 Methyltetrahydropteroyltri L glutamate + S-Adenosyl-L-homocysteine + H+ <-> S-Adenosyl-L-methionine + Tetrahydropteroyltri L glutamate in the cytosol. Methyltransferase (EC 2.1.1.-), encoded by A1Y7_RS02410.
- S-Adenosyl-L-methionine + (S)-Coclaurine <-> S-Adenosyl-L-homocysteine + H+ + (S)-N-Methylcoclaurine in the cytosol. S-adenosyl-L-methionine:(S)-coclaurine-N-methyltransferase, encoded by WP_001286597.1 or A1Y7_RS14160.
- S-Adenosyl-L-homocysteine + H2O <-> Adenine + S-Ribosyl-L-homocysteine in the cytosol. S-adenosylhomocysteine nucleosidase reversible (EC 3.2.2.9), encoded by A1Y7_RS21505 and A1Y7_RS21505.
- S-Ribosyl-L-homocysteine -> 4,5-dihydroxy-2,3-pentanedione + L-homocysteine in the cytosol. S-ribosylhomocysteine cleavage enzyme (EC 4.4.1.21), encoded by A1Y7_RS08080 or WP_001130211.1.
- L-homocysteine + S-Methyl-L-methionine -> H+ + 2 L-methionine in the cytosol. Homocysteine Methyltransferase (EC 2.1.1.10), encoded by WP_000081352.1 or A1Y7_RS20330.
- ATP + H2O + L-methionine -> S-Adenosyl-L-methionine + phosphate + Diphosphate in the cytosol. Methionine Adenosyltransferase (EC 2.5.1.6), encoded by A1Y7_RS06805.
- 3 S-Adenosyl-L-methionine <-> 3 5-Methylthioadenosine + 4 H+ + Nicotianamine in the cytosol. S-adenosyl-L-methionine:S-adenosyl-L-methionine 3-amino-3-carboxypropyltransferase, encoded by A1Y7_RS09275.
- H2O + L-methionine -> 2-Oxobutanoate + Methanethiol + Ammonium in the cytosol. methionine g lyase (EC 4.4.1.11), encoded by A1Y7_RS11875.
- H2O + O-Succinyl-L-homoserine <-> 2-Oxobutanoate + H+ + Ammonium + Succinate in the cytosol. O-succinylhomoserine lyase (elimination), reversible (EC 4.2.99.9), encoded by WP_001548907.1 or A1Y7_RS01885.
- L-methionine <-> 2-Aminobut-2-enoate + Methanethiol in the cytosol. L-methionine methanethiol-lyase, encoded by A1Y7_RS11875.
- L-Methionine Sulfoxide + Reduced thioredoxin <-> H2O + L-methionine + Oxidized thioredoxin in the cytosol. L-methionine-S-oxide reductase, reversible (EC 1.8.4.13, 1.8.4.14), encoded by A1Y7_RS23015.
- O-Acetyl-L-serine + Reduced thioredoxin + thiosulfate(2-) <-> Acetate + L-cysteine + H+ + Sulfite + Oxidized thioredoxin in the cytosol. cysteine synthase (Thiosulfate) (EC 2.5.1.47), encoded by A1Y7_RS09275.
- L-cysteine + H2O -> Hydrogen sulfide + Ammonium + Pyruvate in the cytosol. Cysteine Desulfhydrase (EC 4.4.1.1), encoded by A1Y7_RS06415 or WP_000763931.1.
- O-Acetyl-L-serine + Hydrogen sulfide -> Acetate + L-cysteine + H+ in the cytosol. cysteine synthase (EC 2.5.1.47), encoded by 1182710.3.3095_5.peg or 1182710.3.3102_5.peg.
- O-Acetyl-L-homoserine + L-cysteine -> Acetate + L-cystathionine + H+ in the cytosol. O-Acetyl-L-homoserine succinate-lyase (adding cysteine) (EC 2.5.1.48), encoded by 1182710.3.4676.peg.
- 3-Sulfolactate <-> H+ + Pyruvate + Sulfite in the cytosol. 3-sulfolactate bisulfite-lyase, encoded by A1Y7_RS13205 or WP_001237796.1.
- 3-mercaptopyruvate + Sulfite -> Pyruvate + thiosulfate(2-) in the cytosol. 3-Mercaptopyruvate:Cyanide Sulfurtransferase (EC 2.8.1.2), encoded by A1Y7_RS18185 or WP_000951213.1.
- 5-Methyltetrahydrofolate + L-homocysteine -> H+ + L-methionine + 5,6,7,8-Tetrahydrofolate in the cytosol. Methionine Synthase (EC 2.1.1.13), encoded by 1182710.3.4752.peg.
- 5 Methyltetrahydropteroyltri L glutamate + L-homocysteine -> L-methionine + Tetrahydropteroyltri L glutamate in the cytosol. 5 methyltetrahydropteroyltriglutamate homocysteine S methyltransferase (EC 2.1.1.14), encoded by 1182710.3.4561_18.peg.
- 3-Mercaptolactate + NAD+ <-> H+ + 3-mercaptopyruvate + NADH in the cytosol. 3-Mercaptolactate:NAD+ Oxidoreductase (EC 1.1.1.27), encoded by A1Y7_RS03465.
- hydrogen cyanide + 3-mercaptopyruvate -> H+ + Pyruvate + thiocyanate in the cytosol. 3-Mercaptopyruvate Sulfurtransferase (EC 2.8.1.2), encoded by WP_000951213.1 or A1Y7_RS18185.
- Phosphoadenosine phosphosulfate + Reduced thioredoxin -> 2 H+ + adenosine 3,5-bismonophosphate(4-) + Sulfite + Oxidized thioredoxin in the cytosol. RE3009C, encoded by (unknown gene and A1Y7_RS07705) or (WP_000526503.1 or WP_000213028.1).
- Acetyl-CoA + L-serine -> O-Acetyl-L-serine + CoA in the cytosol. Serine acetyltransferase (EC 2.3.1.30), encoded by 1182710.3.4343_1.peg or 1182710.3.825_4.peg or 1182710.3.828_4.peg.
- 2-keto-4-methylthiobutyrate + L-glutamate -> 2-Oxoglutarate + L-methionine in the cytosol. 2-keto-4-methylthiobutyrate transamination (EC 2.6.1.5, 2.6.1.57), encoded by A1Y7_RS18990.
- L-serine -> Ammonium + Pyruvate in the cytosol. L-Serine Ammonia-Lyase Ec:4.3.1.17, encoded by WP_000624298.1 or ((A1Y7_RS07530 or A1Y7_RS05910 or A1Y7_RS12390) and (A1Y7_RS07530 or A1Y7_RS05910 or A1Y7_RS12390)).